Glycolysis/gluconeogenesis in Streptococcus agalactiae BSU178
Subsystem of AGORA2 Streptococcus agalactiae BSU178, a genome-scale metabolic model of Streptococcus agalactiae BSU178, version 2.01. It holds 34 reactions and 47 genes.

- H2O + Salicin 6-phosphate → 2-(Hydroxymethyl)phenol + D-Glucose 6-phosphate in the cytosol. 6-phospho-beta-glucosidase (EC 3.2.1.86), encoded by WP_000215675.1 or SAG0104_RS111970 or WP_000989483.1 or SAG0104_RS114805. MetaNetX MNXR68225.
- D-Glucose 6-phosphate ⇌ beta-D-glucose 6-phosphate in the cytosol. alpha-D-Glucose 6-phosphate ketol-isomerase (EC 5.3.1.9), encoded by SAG0104_RS116335 or QOR44_RS02235 [WP_000148892.1]. MetaNetX MNXR69084.
- beta-D-glucose 6-phosphate ⇌ D-Fructose 6-phosphate in the cytosol. beta-D-Glucose 6-phosphate ketol-isomerase (EC 5.3.1.9), encoded by QOR44_RS02235 [WP_000148892.1] or SAG0104_RS116335. MetaNetX MNXR82946.
- ATP + D-Fructose 6-phosphate → ADP + D-Fructose 1,6-bisphosphate + H+ in the cytosol. Phosphofructokinase (EC 2.7.1.11), encoded by 1154829.3.468_22.peg. MetaNetX MNXR102507.
- D-Fructose 1,6-bisphosphate ⇌ Dihydroxyacetone phosphate + Glyceraldehyde 3-phosphate in the cytosol. Fructose-Bisphosphate Aldolase (EC 4.1.2.13), encoded by 1154829.3.1728_5.peg. Rhea 14732; KEGG R01068; MetaNetX MNXR99459.
- Dihydroxyacetone phosphate ⇌ Glyceraldehyde 3-phosphate in the cytosol. Triose-Phosphate Isomerase (EC 5.3.1.1), encoded by 1154829.3.2147_45.peg. KEGG R01015; MetaNetX MNXR104918.
- Glyceraldehyde 3-phosphate + H2O + NADP+ → 3-Phospho-D-glycerate + 2 H+ + NADPH in the cytosol. glyceraldehyde-3-phosphate dehydrogenase (NADP+) irreversible, encoded by SAG0104_RS111820.
- 3-Phospho-D-glycerate + ATP ⇌ 3-Phospho-D-glyceroyl phosphate + ADP in the cytosol. Phosphoglycerate Kinase (EC 2.7.2.3), encoded by 1154829.3.249_30.peg. Rhea 14804; KEGG R01512; MetaNetX MNXR102538.
- Glyceraldehyde 3-phosphate + NAD+ + phosphate ⇌ 3-Phospho-D-glyceroyl phosphate + H+ + NADH in the cytosol. Glyceraldehyde-3-Phosphate Dehydrogenase (EC 1.2.1.12, 1.2.1.59), no gene assigned. Rhea 10303; KEGG R01061; MetaNetX MNXR100040.
- Glyceraldehyde 3-phosphate + NADP+ + phosphate ⇌ 3-Phospho-D-glyceroyl phosphate + H+ + NADPH in the cytosol. D-Glyceraldehyde-3-phosphate:NADP+ oxidoreductase(phosphorylating) (EC 1.2.1.13, 1.2.1.59), encoded by 1154829.3.2206_12.peg. MetaNetX MNXR50925.
- D-Glycerate 2-phosphate ⇌ 3-Phospho-D-glycerate in the cytosol. Phosphoglycerate Mutase (EC 5.4.2.1, 5.4.2.11, 5.4.2.12), encoded by 1154829.3.2148_33.peg. Rhea 15904; KEGG R01518; MetaNetX MNXR102547.
- D-Fructose 1,6-bisphosphate + H2O → D-Fructose 6-phosphate + phosphate in the cytosol. Fructose-Bisphosphatase (EC 3.1.3.11), encoded by 1154829.3.2032_9.peg. MetaNetX MNXR99465.
- D-Glucose 6-phosphate ⇌ D-Fructose 6-phosphate in the cytosol. Glucose-6-Phosphate Isomerase (EC 5.3.1.9), encoded by 1154829.3.1281_27.peg. MetaNetX MNXR102535.
- D-Glucose 1-phosphate ⇌ D-Glucose 6-phosphate in the cytosol. Phosphoglucomutase (EC 5.4.2.2, 5.4.2.5, 5.4.2.8), encoded by WP_000222544.1 or QOR44_RS02715 [WP_001106845.1] or SAG0104_RS114630. KEGG R08639; MetaNetX MNXR102548.
- H2O + Salicin 6-phosphate → 2-(Hydroxymethyl)phenol + beta-D-glucose 6-phosphate in the cytosol. Salicin 6 phosphate glucohydrolase (EC 3.2.1.86), encoded by (WP_000989483.1 or SAG0104_RS114805 or SAG0104_RS111970 or WP_000215675.1) or (SAG0104_RS111970 or WP_000989483.1 or SAG0104_RS114805 or WP_000215675.1). MetaNetX MNXR54928.
- Arbutin 6-phosphate + H2O → D-Glucose 6-phosphate + Hydroquinone in the cytosol. Arbutin 6-phosphate glucohydrolase (EC 3.2.1.86), encoded by WP_000215675.1 or SAG0104_RS111970 or WP_000989483.1 or SAG0104_RS114805. MetaNetX MNXR80352.
- Arbutin 6-phosphate + H2O → beta-D-glucose 6-phosphate + Hydroquinone in the cytosol. Arbutin 6-phosphate glucohydrolase (EC 3.2.1.86), encoded by (SAG0104_RS114805 or WP_000989483.1 or SAG0104_RS111970 or WP_000215675.1) or (WP_000989483.1 or SAG0104_RS114805 or SAG0104_RS111970 or WP_000215675.1). MetaNetX MNXR79708.
- Ethanol + NAD+ ⇌ Acetaldehyde + H+ + NADH in the cytosol. alcohol dehydrogenase (ethanol) (EC 1.1.1.1, 1.1.1.71), encoded by (SAG0104_RS117740 or QOR44_RS07990 [WP_001200719.1] or SAG0104_RS117735) or (SAG0104_RS117740 or QOR44_RS07990 [WP_001200719.1] or SAG0104_RS117735). Rhea 25293; KEGG R00754; MetaNetX MNXR95725.
- Acetaldehyde + H2O + NAD+ → Acetate + 2 H+ + NADH in the cytosol. Aldehyde Dehydrogenase (Acetaldehyde, NAD) (EC 1.2.1.3, 1.2.1.5), encoded by WP_000323650.1. Rhea 25297; KEGG R00710; MetaNetX MNXR95749.
- Acetate + ATP + CoA → Acetyl-CoA + AMP + Diphosphate in the cytosol. Acetyl Coenzyme A Synthetase (EC 6.2.1.1), no gene assigned. Rhea 23179; KEGG R00235; MetaNetX MNXR95413.
- S-Acetyldihydrolipoamide + CoA ⇌ Acetyl-CoA + dihydrolipoamide in the cytosol. pyruvate dehydrogenase (dihydrolipoamide) reversible (EC 2.3.1.12), encoded by SAG0104_RS120080. MetaNetX MNXR55828.
- dihydrolipoamide + NAD+ → H+ + lipoamide + NADH in the cytosol. pyruvate dehydrogenase (dihydrolipoamide dehydrogenase) (EC 1.8.1.4), encoded by SAG0104_RS120085 or SAG0104_RS117160. MetaNetX MNXR55548.
- D-Glyceraldehyde + H2O + NAD+ → D-glycerate + 2 H+ + NADH in the cytosol. aldehyde dehydrogenase D glyceraldehyde NAD, encoded by WP_000323650.1.
- 6-Phospho-beta-D-glucosyl-(1,4)-D-glucose + H2O → D-Glucose 6-phosphate + D-glucose in the cytosol. 6-phospho-beta-glucosidase (EC 3.2.1.86), encoded by (WP_000215675.1 or WP_000989483.1 or SAG0104_RS114805 or SAG0104_RS111970) or (WP_000215675.1 or SAG0104_RS111970 or WP_000989483.1 or SAG0104_RS114805). MetaNetX MNXR93692.
- beta D-glucose ⇌ D-glucose in the cytosol. aldose 1-epimerase (glucose), reversible (EC 5.1.3.3), encoded by WP_000119700.1 or SAG0104_RS117455 or SAG0104_RS117450. MetaNetX MNXR93728.
- ATP + D-glucose → ADP + D-Glucose 6-phosphate + H+ in the cytosol. Hexokinase (D-Glucose:ATP) (EC 2.7.1.1, 2.7.1.2), encoded by SAG0104_RS118850 or QOR44_RS02610 [WP_000038547.1]. Rhea 17828; KEGG R00299; MetaNetX MNXR100612.
- D-Glycerate 2-phosphate ⇌ H2O + Phosphoenolpyruvate in the cytosol. Enolase (EC 4.2.1.11), encoded by 1154829.3.1756_3.peg. Rhea 10167; KEGG R00658; MetaNetX MNXR97932.
- ADP + H+ + Phosphoenolpyruvate → ATP + Pyruvate in the cytosol. Pyruvate Kinase (EC 2.7.1.40), encoded by 1154829.3.467_36.peg. Rhea 18160; KEGG R00200; MetaNetX MNXR103371.
- L-lactate + NAD+ ⇌ H+ + NADH + Pyruvate in the cytosol. L-Lactate Dehydrogenase (EC 1.1.1.27), encoded by (SAG0104_RS114095 or WP_000197055.1 or SAG0104_RS120325 or QOR44_RS04470 [WP_000127487.1]) or (QOR44_RS04470 [WP_000127487.1] or SAG0104_RS114095 or SAG0104_RS120325 or WP_000197055.1). Rhea 23447; KEGG R00703; MetaNetX MNXR101040.
- ATP + phosphate + Pyruvate → AMP + H+ + Phosphoenolpyruvate + Diphosphate in the cytosol. Pyruvate,phosphate dikinase. (EC 2.7.9.1), encoded by WP_000448264.1 or SAG0104_RS120790. MetaNetX MNXR4389.
- ATP + D-Fructose 1-phosphate → ADP + D-Fructose 1,6-bisphosphate + H+ in the cytosol. fructose-1-phosphate kinase (EC 2.7.1.56), encoded by (SAG0104_RS118370 or WP_000604245.1) and (SAG0104_RS113225 or WP_000640758.1). MetaNetX MNXR2301.
- ATP + D-Glucose 1-phosphate + H+ → ADP alpha-D-glucoside(2-) + Diphosphate in the cytosol. glucose-1-phosphate adenylyltransferase (EC 2.7.7.27), encoded by SAG0104_RS119385 and (WP_000787290.1 or SAG0104_RS119390). MetaNetX MNXR33815.
- ATP + beta D-glucose → ADP + beta-D-glucose 6-phosphate + H+ in the cytosol. ATPD-glucose 6-phosphotransferase (EC 2.7.1.1), encoded by QOR44_RS02610 [WP_000038547.1] or SAG0104_RS118850. MetaNetX MNXR5673.
- ATP + D-Tagatose 6-phosphate → ADP + H+ + D-Tagatose 1,6-biphosphate in the cytosol. Phosphofructokinase (EC 2.7.1.11), encoded by ((SAG0104_RS118370 or WP_000604245.1) and (WP_000640758.1 or SAG0104_RS113225)) or SAG0104_RS120240 or SAG0104_RS118160. MetaNetX MNXR4173.

Genes: WP_000215675.1, SAG0104_RS111970, WP_000989483.1, SAG0104_RS114805, SAG0104_RS117740, QOR44_RS07990, SAG0104_RS117735, WP_000323650.1, SAG0104_RS111820, 1154829.3.1756_3.peg, 1154829.3.1728_5.peg, 1154829.3.2032_9.peg, SAG0104_RS118370, WP_000604245.1, SAG0104_RS113225, WP_000640758.1, SAG0104_RS116335, QOR44_RS02235, WP_000119700.1, SAG0104_RS117455, SAG0104_RS117450, 1154829.3.2206_12.peg, SAG0104_RS119385, WP_000787290.1, SAG0104_RS119390, SAG0104_RS118850, QOR44_RS02610, SAG0104_RS114095, WP_000197055.1, SAG0104_RS120325, QOR44_RS04470, SAG0104_RS120080, SAG0104_RS120085, SAG0104_RS117160, 1154829.3.468_22.peg, SAG0104_RS120240, SAG0104_RS118160, 1154829.3.1281_27.peg, 1154829.3.249_30.peg, 1154829.3.2148_33.peg, WP_000222544.1, QOR44_RS02715, SAG0104_RS114630, WP_000448264.1, SAG0104_RS120790, 1154829.3.467_36.peg, 1154829.3.2147_45.peg